A KEGG organism pathway
Organism: Brucella abortus A13334 (Prokaryotes > Bacteria > Alphaproteobacteria > Brucella)
The steps and any description are KEGG's general ones. This genome's genes are matched to them by orthology.

Reaction sequence 1 (genes listed for only part of it):
(1) GTP => 2,5-Diamino-6-(5-phospho-D-ribosylamino)pyrimidin-4(3H)-one. GTP + 4 H2O <=> Formate + 2,5-Diamino-6-(5-phospho-D-ribosylamino)pyrimidin-4(3H)-one + 2 Orthophosphate (R00425, EC 3.5.4.25). Catalysed by 3,4-dihydroxy 2-butanone 4-phosphate synthase / GTP cyclohydrolase II: BAA13334_I03242.
(2) 2,5-Diamino-6-(5-phospho-D-ribosylamino)pyrimidin-4(3H)-one => 5-Amino-6-(5'-phosphoribosylamino)uracil. 2,5-Diamino-6-(5-phospho-D-ribosylamino)pyrimidin-4(3H)-one + H2O <=> 5-Amino-6-(5'-phosphoribosylamino)uracil + Ammonia (R03459, EC 3.5.4.26). Catalysed by diaminohydroxyphosphoribosylaminopyrimidine deaminase / 5-amino-6-(5-phosphoribosylamino)uracil reductase: BAA13334_I02743.
(3) 5-Amino-6-(5'-phosphoribosylamino)uracil => 5-Amino-6-(5'-phospho-D-ribitylamino)uracil. 5-Amino-6-(5'-phospho-D-ribitylamino)uracil + NADP+ <=> 5-Amino-6-(5'-phosphoribosylamino)uracil + NADPH + H+ (R03458, EC 1.1.1.193). Catalysed by diaminohydroxyphosphoribosylaminopyrimidine deaminase / 5-amino-6-(5-phosphoribosylamino)uracil reductase: BAA13334_I02743.
(4) 5-Amino-6-(5'-phospho-D-ribitylamino)uracil => 5-Amino-6-(1-D-ribitylamino)uracil. Reaction R07280. No gene is listed for this step.
(5) New starting compound: D-Ribulose 5-phosphate => L-3,4-Dihydroxybutan-2-one 4-phosphate. D-Ribulose 5-phosphate <=> L-3,4-Dihydroxybutan-2-one 4-phosphate + Formate (R07281, EC 4.1.99.12). Catalysed by 3,4-dihydroxy 2-butanone 4-phosphate synthase / GTP cyclohydrolase II: BAA13334_I03242.
(6) 5-Amino-6-(1-D-ribitylamino)uracil + L-3,4-Dihydroxybutan-2-one 4-phosphate => 6,7-Dimethyl-8-(D-ribityl)lumazine. 5-Amino-6-(1-D-ribitylamino)uracil + L-3,4-Dihydroxybutan-2-one 4-phosphate <=> 6,7-Dimethyl-8-(D-ribityl)lumazine + 2 H2O + Orthophosphate (R04457, EC 2.5.1.78). Catalysed by 6,7-dimethyl-8-ribityllumazine synthase: BAA13334_I02739, BAA13334_II01095.
(7) 6,7-Dimethyl-8-(D-ribityl)lumazine => Riboflavin. 2 6,7-Dimethyl-8-(D-ribityl)lumazine <=> Riboflavin + 5-Amino-6-(1-D-ribitylamino)uracil (R00066, EC 2.5.1.9). Catalysed by riboflavin synthase: BAA13334_I02741.
(8) Riboflavin => FMN. ATP + Riboflavin <=> ADP + FMN (R00549, EC 2.7.1.26). Catalysed by riboflavin kinase / FMN adenylyltransferase: BAA13334_II00527.
(9) FMN => FAD. ATP + FMN <=> Diphosphate + FAD (R00161, EC 2.7.7.2). Catalysed by riboflavin kinase / FMN adenylyltransferase: BAA13334_II00527.

Further reactions:
* Reduced FMN => Dimethylbenzimidazole. Reduced FMN + Oxygen <=> Dimethylbenzimidazole + D-Erythrose 4-phosphate + H2O (R09083, EC 1.13.11.79). Catalysed by 5,6-dimethylbenzimidazole synthase: BAA13334_II01795.
* Dimethylallyl phosphate + Reduced FMN => Prenylated FMNH2. Dimethylallyl phosphate + Reduced FMN <=> Prenylated FMNH2 + Orthophosphate (R11225, EC 2.5.1.129). Catalysed by flavin prenyltransferase: BAA13334_II01632.

This pathway is Riboflavin metabolism - Brucella abortus A13334.
KEGG pathway baa00740
Class: Metabolism > Metabolism of cofactors and vitamins
